1432052.0 (lanl/friendlyNets): Ubiquinone and other terpenoid-quinone biosynthesis
Organism: Eisenbergiella tayi
11 reactions and 7 genes.
The model file names no subsystems; reactions are grouped by the subsystem or pathway that their identifiers have in BiGG, VMH, KEGG or MetaCyc, so a group may be only a fragment of its pathway.

reaction | equation | compartment | EC | gene rule | PMID
L-Tyrosine:2-oxoglutarate aminotransferase | 2-Oxoglutarate + L-Tyrosine <-> L-Glutamate + p-hydroxyphenylpyruvate | cytosol | 2.6.1.1, 2.6.1.5, 2.6.1.57 | WP_069154795.1 or WP_009251492.1 or WP_009255311.1 or WP_069411261.1 or WP_069411019.1 or WP_009251601.1 or WP_069411231.1 or WP_009251492.1 or WP_009251492.1 | -
chorismate pyruvate-lyase (4-hydroxybenzoate-forming) | Chorismate -> 4-Hydroxybenzoate + Pyruvate | cytosol | 4.1.3.40 | - | -
all-trans-octaprenyl-diphosphate:4-hydroxybenzoate 3-octaprenyltransferase | 4-Hydroxybenzoate + Farnesylfarnesylgeraniol -> 3-Octaprenyl-4-hydroxybenzoate + PPi + H+ | cytosol | 2.5.1.-, 2.5.1.39 | - | -
Chorismate hydroxymutase | Chorismate -> Isochorismate | cytosol | 5.4.4.2, 5.4.99.6 | - | -
2-succinyl-5-enolpyruvyl-6-hydroxy-3-cyclohexene-1-carboxylate synthase | 2-Oxoglutarate + H+ + Isochorismate -> CO2 + 2-Succinyl-5-enolpyruvyl-6-hydroxy-3-cyclohexene-1-carboxylate | cytosol | 2.2.1.9 | - | -
2-succinyl-6-hydroxy-2,4-cyclohexadiene-1-carboxylate synthase | 2-Succinyl-5-enolpyruvyl-6-hydroxy-3-cyclohexene-1-carboxylate -> SHCHC + Pyruvate | cytosol | 4.2.99.20 | - | -
(1R,6R)-6-hydroxy-2-succinylcyclohexa-2,4-diene-1-carboxylate hydrolyase (2-succinylbenzoate-forming) | SHCHC -> H2O + Succinylbenzoate | cytosol | 4.2.1.113 | - | -
O-Succinylbenzoate:CoA ligase (AMP-forming) | Succinylbenzoate + ATP + CoA -> PPi + AMP + H+ + Succinylbenzoyl-CoA | cytosol | 6.2.1.26 | - | -
rxn03396 | 2-Octaprenyl-6-methoxyphenol + NADPH + O2 -> H2O + NADP + H+ + 2-Octaprenyl-6-methoxy-1,4-benzoquinone | cytosol | 1.14.13.- | - | -
rxn03397_c0 | 2-Octaprenyl-6-methoxy-1,4-benzoquinone + S-Adenosyl-L-methionine -> 2-Octaprenyl-3-methyl-6-methoxy-1,4-benzoquinone + S-Adenosyl-homocysteine + H+ | cytosol | 2.1.1.201 | - | -
2-Octaprenyl-3-methyl-6-methoxy-1,4-benzoquinone ,NADPH2:oxygen oxidoreductase | NADPH + O2 + H+ + 2-Octaprenyl-3-methyl-6-methoxy-1,4-benzoquinone -> 2-Octaprenyl-3-methyl-5-hydroxy-6-methoxy-1,4-benzoquinone + H2O + NADP | cytosol | 1.14.13.- | - | -

Genes: WP_069154795.1, WP_009251492.1, WP_009255311.1, WP_069411261.1, WP_069411019.1, WP_009251601.1, WP_069411231.1